Path2Models BMID000000142430: One carbon pool by folate
Organism: Helicobacter pylori OK310
9 reactions and 5 genes.
The model assigns no subsystems; reactions are grouped by the KEGG pathway of their KEGG reaction, so a group may be only a fragment of its pathway. Arrows are two-way because the pipeline did not curate directions.

1. 5,10-methylenetetrahydrofolate,NADPH:dUMP C-methyltransferase (MNXR16754_i), EC 2.1.1.148
   H(+) + (6R)-5,10-methylenetetrahydrofolate + dUMP + NADPH <=> dTMP + NADP(+) + (6S)-5,6,7,8-tetrahydrofolate  (intracellular)
   Genes: HPOK310_1415

2. 5,10-methylenetetrahydrofolate:NADP+ oxidoreductase (MNXR3642_i), EC 1.5.1.5
   (6R)-5,10-methylenetetrahydrofolate + NADP(+) <=> (6R)-5,10-methenyltetrahydrofolate + NADPH  (intracellular)
   Genes: HPOK310_0759

3. 5,10-Methenyltetrahydrofolate 5-hydrolase (decyclizing) (MNXR3641_i), EC 3.5.4.9, 6.3.4.3
   H2O + (6R)-5,10-methenyltetrahydrofolate <=> H(+) + 10-formyltetrahydrofolate(2-)  (intracellular)
   Genes: HPOK310_0759

4. 10-Formyltetrahydrofolate amidohydrolase (MNXR2317_i), EC 3.5.1.10
   H2O + 10-formyltetrahydrofolate(2-) <=> H(+) + formate + (6S)-5,6,7,8-tetrahydrofolate  (intracellular)
   Genes: HPOK310_1282

5. 5,10-Methylenetetrahydrofolate:glycine hydroxymethyltransferase (MNXR2619_i), EC 2.1.2.1
   (6R)-5,10-methylenetetrahydrofolate + H2O + glycine <=> L-serine + (6S)-5,6,7,8-tetrahydrofolate  (intracellular)
   Genes: HPOK310_0189

6. 10-Formyltetrahydrofolate:L-methionyl-tRNA N-formyltransferase (MNXR55425_i), EC 2.1.2.9
   (6S)-5,6,7,8-tetrahydrofolate + N-formylmethionyl-tRNA(fMet) <=> 10-formyltetrahydrofolate(2-) + Met-tRNA(Met)  (intracellular)
   Genes: HPOK310_1038

7. 5,10-Methylenetetrahydrofolate:D-alanine 2-hydroxymethyltransferase (MNXR14750_i), EC 2.1.2.7
   D-alanine zwitterion + (6R)-5,10-methylenetetrahydrofolate + H2O <=> 2-methylserine zwitterion + (6S)-5,6,7,8-tetrahydrofolate  (intracellular)
   Genes: HPOK310_0189

8. S-aminomethyldihydrolipoylprotein:(6S)-tetrahydrofolate aminomethyltransferase (ammonia-forming) (MNXR55550_i), EC 2.1.2.10
   NH4(+) + dihydrolipoylprotein + (6R)-5,10-methylenetetrahydrofolate <=> (6S)-5,6,7,8-tetrahydrofolate + S(8)-aminomethyldihydrolipoylprotein  (intracellular)
   Genes: HPOK310_0189

9. 5,10-methylenetetrahydrofolate:NAD+ oxidoreductase (MNXR3643_i), EC 1.5.1.15, 1.5.1.5
   (6R)-5,10-methylenetetrahydrofolate + NAD(+) <=> NADH(2-) + (6R)-5,10-methenyltetrahydrofolate  (intracellular)
   Genes: HPOK310_0759